KBase model GCF_000266885.1: Amino sugar and nucleotide sugar metabolism
Organism: Turneriella parva DSM 21527
7 reactions and 6 genes.
The model file names no subsystems; reactions are grouped by the subsystem or pathway that their identifiers have in BiGG, VMH, KEGG or MetaCyc, so a group may be only a fragment of its pathway.

- UDP-N-acetylglucosamine <=> UDP-N-acetyl-D-galactosamine in the cytosol. UDP-N-acetyl-D-glucosamine 4-epimerase (EC 5.1.3.2, 5.1.3.7), encoded by TURPA_RS09015 and TURPA_RS01415.
- H2O + Phosphoenolpyruvate + N-Acetyl-D-mannosamine => Phosphate + Neu5Ac in the cytosol. phosphoenolpyruvate:N-acetyl-D-mannosamine C-(1-carboxyvinyl)transferase (phosphate-hydrolysing, 2-carboxy-2-oxoethyl-forming) (EC 2.5.1.56, 4.1.3.19), encoded by TURPA_RS02020.
- NADP + UDP-MurNAc <=> NADPH + H+ + UDP-N-acetylglucosamine enolpyruvate in the cytosol. UDP-N-acetylmuramate:NADP+ oxidoreductase (EC 1.1.1.158, 1.3.1.98), encoded by TURPA_RS00835.
- UDP-N-acetylglucosamine + Phosphoenolpyruvate <=> Phosphate + UDP-N-acetylglucosamine enolpyruvate in the cytosol. Phosphoenolpyruvate:UDP-N-acetyl-D-glucosamine 1-carboxyvinyl-transferase (EC 2.5.1.7), encoded by TURPA_RS11865.
- H2O + Chitobiose => 2 N-Acetyl-D-glucosamine in the cytosol. chitobiose N-acetylglucosaminohydrolase (EC 3.2.1.52), encoded by TURPA_RS15625.
- Acetyl-CoA + D-Glucosamine phosphate => CoA + H+ + N-Acetyl-D-glucosamine 6-phosphate in the cytosol. Acetyl-CoA:D-glucosamine-6-phosphate N-acetyltransferase (EC 2.3.1.4), no gene assigned.
- N-Acetyl-D-glucosamine 6-phosphate => N-Acetyl-D-glucosamine1-phosphate in the cytosol. N-Acetyl-D-glucosamine 1-phosphate 1,6-phosphomutase (EC 5.4.2.3), no gene assigned.